One subsystem of iCHO2101 (LewisLabUCSD/iCHO3K), a genome-scale metabolic model of an organism or community that the file does not name: 68 reactions and 71 genes.

- ATP(4-) + myo-inositol 1,3,4,6-tetrakisphosphate(8-) => H+ + ADP(3-) + myo-inositol 1,3,4,5,6-pentakisphosphate(10-) in the nucleus. inositol-1,3,4,6-tetrakisphosphate 5-kinase, nucleus, encoded by 100772629.
- ATP(4-) + 1D-myo-inositol 3,4,5,6-tetrakisphosphate(8-) => H+ + ADP(3-) + myo-inositol 1,3,4,5,6-pentakisphosphate(10-) in the cytosol. inositol-3,4,5,6-tetrakisphosphate 1-kinase, encoded by 100768438.
- ATP(4-) + myo-inositol 1,3,4,5,6-pentakisphosphate(10-) => H+ + ADP(3-) + myo-inositol hexakisphosphate(12-) in the cytosol. inositol-1,3,4,5,6-pentakisphosphate 2-kinase, encoded by 100755765.
- H2O + myo-inositol hexakisphosphate(12-) => phosphate + myo-inositol 1,3,4,5,6-pentakisphosphate(10-) in the cytosol. inositol-1,2,3,4,5,6-hexaphosphate 2-phosphatase, no gene assigned.
- ATP(4-) + myo-inositol hexakisphosphate(12-) => ADP(3-) + 5-diphospho-1D-myo-inositol pentakisphosphate(13-) in the cytosol. inositol hexakisphosphate kinase, encoded by (100760280) or (100767441) or (100769408) or (100772883).
- H2O + 5-diphospho-1D-myo-inositol pentakisphosphate(13-) => H+ + phosphate + myo-inositol hexakisphosphate(12-) in the cytosol. 5-diphosphoinositol-1,2,3,4,6-pentakisphosphate diphosphohydrolase (EC 3.6.1.52), no gene assigned.
- D-Glucose 6-phosphate <=> 1D-myo-inositol 3-phosphate(2-) in the cytosol. 1D-myo-inositol-3-phosphate lyase (isomerizing) (EC 5.5.1.4), encoded by 100767831.
- H2O + 1D-myo-inositol 3-phosphate(2-) => phosphate + myo-inositol in the cytosol. myo-inositol 3-phosphatase (EC 3.1.3.25), encoded by (100763112) or (100760520).
- O2 + myo-inositol => H+ + H2O + D-glucuronate in the cytosol. inositol oxygenase (EC 1.13.99.1), encoded by 100756277.
- H2O + Diphosphoinositol tetrakisphosphate => H+ + phosphate + myo-inositol 1,3,4,5,6-pentakisphosphate(10-) in the cytosol. diphosphoinositol-1,3,4,6-tetrakisphosphate diphosphohydrolase, no gene assigned.
- H2O + Diphosphoinositol tetrakisphosphate => H+ + myo-inositol 1,3,4,5,6-pentakisphosphate(10-) + phosphate in the nucleus. diphosphoinositol-1,3,4,6-tetrakisphosphate diphosphohydrolase, nucleus, no gene assigned.
- ATP(4-) + 1D-myo-inositol 1,3,4,5-tetrakisphosphate(8-) => H+ + ADP(3-) + myo-inositol 1,3,4,5,6-pentakisphosphate(10-) in the nucleus. inositol-1,3,4,5-triphosphate 6-kinase, nucleus, encoded by 100772629.
- H2O + 1D-myo-inositol 1,3,4,5-tetrakisphosphate(8-) => phosphate + 1D-myo-inositol 1,3,4-trisphosphate(6-) in the cytosol. inositol-1,3,4,5-trisphosphate 5-phosphatase, encoded by (100751850) or (100757174) or (100760037) or (100761777) or (100764735).
- H2O + 1D-myo-inositol 1,3,4-trisphosphate(6-) => phosphate + 1D-myo-Inositol 1,3-bisphosphate in the cytosol. inositol-1,3,4-trisphosphate 4-phosphatase (EC 3.1.3.66), encoded by (100767245) or (100771589).
- H2O + 1D-myo-Inositol 1,3-bisphosphate => phosphate + 1D-myo-inositol 1-phosphate(2-) in the cytosol. inositol-1,3-bisphosphate 3-phosphatase (EC 3.1.3.64), no gene assigned.
- H2O + 1D-myo-inositol 1-phosphate(2-) => phosphate + myo-inositol in the cytosol. myo-inositol 1-phosphatase (EC 3.1.3.25), encoded by (100763112) or (100760520).
- ATP(4-) + 1D-myo-inositol 1,3,4-trisphosphate(6-) => H+ + ADP(3-) + myo-inositol 1,3,4,6-tetrakisphosphate(8-) in the cytosol. inositol-1,3,4-trisphosphate 6-kinase (EC 2.7.1.159), encoded by 100768438.
- ATP(4-) + 1D-myo-inositol 1,3,4-trisphosphate(6-) => H+ + ADP(3-) + 1D-myo-inositol 1,3,4,5-tetrakisphosphate(8-) in the cytosol. inositol-1,3,4-trisphosphate 5-kinase, encoded by 100768438.
- H2O + 1D-myo-inositol 1,3,4-trisphosphate(6-) => phosphate + 1D-myo-Inositol 3,4-bisphosphate in the cytosol. inositol-1,3,4-trisphosphate 1-phosphatase (EC 3.1.3.57), encoded by 100755639.
- H2O + 1D-myo-Inositol 3,4-bisphosphate => phosphate + 1D-myo-inositol 3-phosphate(2-) in the cytosol. inositol-3,4-bisphosphate 4-phosphatase (EC 3.1.3.66), encoded by (100767245) or (100771589).
- ATP(4-) + 1D-myo-inositol 1,4,5,6-tetrakisphosphate(8-) => H+ + ADP(3-) + myo-inositol 1,3,4,5,6-pentakisphosphate(10-) in the nucleus. inositol-1,4,5,6- tetrakisphosphate 3-kinase, nucleus, encoded by 100772629.
- ATP(4-) + 1D-myo-inositol 1,4,5-trisphosphate(6-) => H+ + ADP(3-) + 1D-myo-inositol 1,4,5,6-tetrakisphosphate(8-) in the nucleus. inositol-1,4,5-triphosphate 6-kinase, nucleus, encoded by 100772629.
- ATP(4-) + 1D-myo-inositol 1,4,5-trisphosphate(6-) => H+ + ADP(3-) + 1D-myo-inositol 1,3,4,5-tetrakisphosphate(8-) in the cytosol. inositol-1,4,5-trisphosphate 3-kinase, encoded by (100770355) or (100774983) or (100772914).
- ATP(4-) + 1D-myo-inositol 1,4,5-trisphosphate(6-) => H+ + ADP(3-) + 1D-myo-inositol 1,3,4,5-tetrakisphosphate(8-) in the nucleus. inositol-1,4,5-trisphosphate 3-kinase, nucleus, encoded by 100772629.
- H2O + 1D-myo-inositol 1,4,5-trisphosphate(6-) => phosphate + (1R,2R,3R,4R,5R,6S)-2,3,5,6-tetrahydroxy-4-(phosphonatooxy)cyclohexyl phosphate in the cytosol. inositol-1,4,5-trisphosphate 5-phosphatase, encoded by (100751850) or (100757174) or (100760037) or (100761777).
- H2O + (1R,2R,3R,4R,5R,6S)-2,3,5,6-tetrahydroxy-4-(phosphonatooxy)cyclohexyl phosphate => phosphate + 1D-myo-inositol 1-phosphate(2-) in the cytosol. inositol-1,4-bisphosphate 4-phosphatase, no gene assigned.
- H2O + (1R,2R,3R,4R,5R,6S)-2,3,5,6-tetrahydroxy-4-(phosphonatooxy)cyclohexyl phosphate => phosphate + 1D-myo-inositol 4-phosphate(2-) in the cytosol. inositol-1,4-bisphosphate 1-phosphatase (EC 3.1.3.57), encoded by 100755639.
- ATP(4-) + 1D-myo-inositol 4-phosphate(2-) => H+ + ADP(3-) + 1D-myo-Inositol 3,4-bisphosphate in the cytosol. phosphatidylinositol-4-phosphate 3-kinase, no gene assigned.
- H2O + 1D-myo-inositol 4-phosphate(2-) => phosphate + myo-inositol in the cytosol. myo-inositol 4-phosphatase (EC 3.1.3.25), encoded by (100763112) or (100760520) or (100756245).
- ATP(4-) + myo-inositol hexakisphosphate(12-) => ADP(3-) + 5-diphospho-1D-myo-inositol pentakisphosphate(13-) in the nucleus. inositol hexakisphosphate kinase, nuclear (EC 2.7.4.21), encoded by (100759816) or (100772883) or (100760280).
- H2O + 5-diphospho-1D-myo-inositol pentakisphosphate(13-) => H+ + myo-inositol hexakisphosphate(12-) + phosphate in the nucleus. 5-diphosphoinositol-1,2,3,4,6-pentakisphosphate diphosphohydrolase, nuclear (EC 3.6.1.52), encoded by (100753131) or (100758392) or (103158569).
- H2O + 1-phosphatidyl-1D-myo-inositol 3,4,5-trisphosphate(7-) => phosphate + 1-phosphatidyl-1D-myo-inositol 3,4-bisphosphate(5-) in the cytosol. phosphatidylinositol-3,4,5-trisphosphate 5-phosphatase, encoded by (100759837) or (100764735) or (100764873) or (100772102).
- H2O + 1-phosphatidyl-1D-myo-inositol 3,4-bisphosphate(5-) => phosphate + 1-phosphatidyl-1D-myo-inositol 4-phosphate(3-) in the cytosol. phosphatidylinositol-3,4-bisphosphate 3-phosphatase (EC 3.1.3.64, 3.1.3.67), encoded by 100764294.
- ATP(4-) + 1-phosphatidyl-1D-myo-inositol 4-phosphate(3-) => H+ + ADP(3-) + 1-phosphatidyl-1D-myo-inositol 3,4-bisphosphate(5-) in the cytosol. phosphatidylinositol 4-phosphate 3-kinase, encoded by ((100689251 or 100689252 or 100769225) and (100750761 or 100771181 or 100774067)) or (100765862 and (100751224 or 100751518)) or (100754324) or (100756350) or (100767102).
- H2O + 1-phosphatidyl-1D-myo-inositol 3,4-bisphosphate(5-) => phosphate + 1-phosphatidyl-1D-myo-inositol 3-phosphate(3-) in the cytosol. phosphatidylinositol-3,4-bisphosphate 4-phosphatase (EC 3.1.3.66), encoded by (100767245) or (100771589).
- ATP(4-) + 1-phosphatidyl-1D-myo-inositol 3-phosphate(3-) => H+ + ADP(3-) + 1-phosphatidyl-1D-myo-inositol 3,4-bisphosphate(5-) in the cytosol. phosphatidylinositol 3-phosphate 4-kinase, encoded by (100750926) or (100753298) or (100772168) or (100765223) or (100755254).
- ATP(4-) + 1-phosphatidyl-1D-myo-inositol 3,4-bisphosphate(5-) => H+ + ADP(3-) + 1-phosphatidyl-1D-myo-inositol 3,4,5-trisphosphate(7-) in the cytosol. phosphatidylinositol 3,4-bisphosphate 5-kinase, encoded by (100750926) or (100753298) or (100772168).
- H2O + 1-phosphatidyl-1D-myo-inositol 3,4,5-trisphosphate(7-) => phosphate + phosphatidylinositol 4,5-bisphosphate in the cytosol. phosphatidylinositol-3,4,5-trisphosphate 3-phosphatase, encoded by 100764294.
- ATP(4-) + phosphatidylinositol 4,5-bisphosphate => H+ + ADP(3-) + 1-phosphatidyl-1D-myo-inositol 3,4,5-trisphosphate(7-) in the cytosol. phosphatidylinositol 4,5-bisphosphate 3-kinase, encoded by (100689251 or 100689252 or 100769225) and (100750761 or 100771181 or 100774067).
- H2O + phosphatidylinositol 4,5-bisphosphate => phosphate + 1-phosphatidyl-1D-myo-inositol 4-phosphate(3-) in the cytosol. phosphatidylinositol-4,5-bisphosphate 5-phosphatase, encoded by (100751850) or (100757174) or (100759837) or (100761777) or (100764873) or (100774472) or (100774848).
- H2O + 1-phosphatidyl-1D-myo-inositol 4-phosphate(3-) => H+ + diglyceride + (1R,2R,3R,4R,5R,6S)-2,3,5,6-tetrahydroxy-4-(phosphonatooxy)cyclohexyl phosphate in the cytosol. phosphatidylinositol 4-phosphate phospholipase C, encoded by (100754031) or (100759620) or (100763459) or (100751509) or (100754217) or (100752475) or (100770957) or (100751979) or (100760134) or (100769697) or (100772560) or (100760731) or (100769053) or (100760460) or (100751872).
- H2O + 1-phosphatidyl-1D-myo-inositol 4-phosphate(3-) => phosphate + 1-phosphatidyl-1D-myo-inositol(1-) in the cytosol. phosphatidylinositol-4-phosphate 4-phosphatase, no gene assigned.
- ATP(4-) + 1-phosphatidyl-1D-myo-inositol(1-) => H+ + ADP(3-) + 1-phosphatidyl-1D-myo-inositol 3-phosphate(3-) in the cytosol. phosphatidylinositol 3-kinase, encoded by ((100689251 or 100689252 or 100769225) and (100750761 or 100771181 or 100774067)) or (100765862 and (100751224 or 100751518)) or (100765741 and 100769548) or (100754324) or (100756350) or (100767102).
- ATP(4-) + 1-phosphatidyl-1D-myo-inositol 3-phosphate(3-) => H+ + ADP(3-) + 1-phosphatidyl-1D-myo-inositol 3,5-bisphosphate(5-) in the cytosol. phosphatidylinositol 3-phosphate 5-kinase, encoded by (100750926) or (100772168) or (100753298) or (100758487).
- ATP(4-) + 1-phosphatidyl-1D-myo-inositol(1-) => H+ + ADP(3-) + 1-phosphatidyl-1D-myo-inositol 5-phosphate(3-) in the cytosol. phosphatidylinositol 5-kinase, encoded by (100750926) or (100772168) or (100753298).
- ATP(4-) + 1-phosphatidyl-1D-myo-inositol 5-phosphate(3-) => H+ + ADP(3-) + 1-phosphatidyl-1D-myo-inositol 3,5-bisphosphate(5-) in the cytosol. phosphatidylinositol-5-phosphate 3-kinase, no gene assigned.
- ATP(4-) + 1-phosphatidyl-1D-myo-inositol 5-phosphate(3-) => H+ + ADP(3-) + phosphatidylinositol 4,5-bisphosphate in the cytosol. phosphatidylinositol-5-phosphate 4-kinase, encoded by (100764086) or (100755254) or (100765223).
- H2O + phosphatidylinositol 4,5-bisphosphate => H+ + diglyceride + 1D-myo-inositol 1,4,5-trisphosphate(6-) in the cytosol. phosphatidylinositol 4,5-bisphosphate phospholipase C, encoded by (100754031) or (100759620) or (100763459) or (100760460) or (100754217) or (100752475) or (100770957) or (100751979) or (100760134) or (100769697) or (100772560) or (100751872) or (100760731) or (100769053) or (100751509).
- H2O + phosphatidylinositol 4,5-bisphosphate => phosphate + 1-phosphatidyl-1D-myo-inositol 5-phosphate(3-) in the cytosol. phosphatidylinositol-4,5-bisphosphate 4-phosphatase, encoded by (100757444) or (100767770).
- H2O + 1-phosphatidyl-1D-myo-inositol(1-) => H+ + diglyceride + 1D-myo-inositol 1-phosphate(2-) in the cytosol. phosphatidylinositol phospholipase C, encoded by (100754031) or (100759620) or (100763459) or (100751509) or (100754217) or (100752475) or (100770957) or (100751979) or (100760134) or (100769697) or (100772560) or (100751872) or (100760731) or (100769053) or (100760460).
- H2O + 1-phosphatidyl-1D-myo-inositol 3,4-bisphosphate(5-) => 1-phosphatidyl-1D-myo-inositol 4-phosphate(3-) + phosphate in the nucleus. phosphatidylinositol-3,4-bisphosphate 3-phosphatase, nuclear, encoded by 100764294.
- H2O + 1-phosphatidyl-1D-myo-inositol 4-phosphate(3-) => H+ + diglyceride + (1R,2R,3R,4R,5R,6S)-2,3,5,6-tetrahydroxy-4-(phosphonatooxy)cyclohexyl phosphate in the nucleus. phosphatidylinositol 4-phosphate phospholipase C, nucleus, encoded by 100751979.
- ATP(4-) + 1-phosphatidyl-1D-myo-inositol 4-phosphate(3-) => H+ + ADP(3-) + 1-phosphatidyl-1D-myo-inositol 3,4-bisphosphate(5-) in the nucleus. phosphatidylinositol 4-phosphate 3-kinase, nuclear, no gene assigned.
- H2O + 1-phosphatidyl-1D-myo-inositol 3,4-bisphosphate(5-) => phosphate + 1-phosphatidyl-1D-myo-inositol 3-phosphate(3-) in the nucleus. phosphatidylinositol-3,4-bisphosphate 4-phosphatase, nuclear, no gene assigned.
- H2O + 1-phosphatidyl-1D-myo-inositol 3-phosphate(3-) => phosphate + 1-phosphatidyl-1D-myo-inositol(1-) in the nucleus. phosphatidylinositol-3-phosphate 3-phosphatase, nuclear, encoded by 100764294.
- H2O + 1-phosphatidyl-1D-myo-inositol(1-) => H+ + diglyceride + 1D-myo-inositol 1-phosphate(2-) in the nucleus. phosphatidylinositol phospholipase C, nucleus, encoded by 100751979.
- ATP(4-) + 1-phosphatidyl-1D-myo-inositol(1-) => H+ + ADP(3-) + 1-phosphatidyl-1D-myo-inositol 3-phosphate(3-) in the nucleus. phosphatidylinositol 3-kinase, nuclear, no gene assigned.
- ATP(4-) + 1-phosphatidyl-1D-myo-inositol 3-phosphate(3-) => H+ + ADP(3-) + 1-phosphatidyl-1D-myo-inositol 3,4-bisphosphate(5-) in the nucleus. phosphatidylinositol 3-phosphate 4-kinase, nuclear, no gene assigned.
- ATP(4-) + 1-phosphatidyl-1D-myo-inositol 3,4-bisphosphate(5-) => H+ + ADP(3-) + 1-phosphatidyl-1D-myo-inositol 3,4,5-trisphosphate(7-) in the nucleus. phosphatidylinositol 3,4-bisphosphate 5-kinase, nuclear, no gene assigned.
- H2O + 1-phosphatidyl-1D-myo-inositol 3,4,5-trisphosphate(7-) => phosphate + phosphatidylinositol 4,5-bisphosphate in the nucleus. phosphatidylinositol-3,4,5-trisphosphate 3-phosphatase, nuclear, encoded by 100764294.
- H2O + phosphatidylinositol 4,5-bisphosphate => H+ + diglyceride + 1D-myo-inositol 1,4,5-trisphosphate(6-) in the nucleus. phosphatidylinositol 4,5-bisphosphate phospholipase C, nucleus, encoded by 100751979.
- ATP(4-) + phosphatidylinositol 4,5-bisphosphate => H+ + ADP(3-) + 1-phosphatidyl-1D-myo-inositol 3,4,5-trisphosphate(7-) in the nucleus. phosphatidylinositol 4,5-bisphosphate 3-kinase, nuclear, no gene assigned.
- H2O + 1-phosphatidyl-1D-myo-inositol 3,4,5-trisphosphate(7-) => 1-phosphatidyl-1D-myo-inositol 3,4-bisphosphate(5-) + phosphate in the nucleus. phosphatidylinositol-3,4,5-trisphosphate 5-phosphatase, nuclear, no gene assigned.
- H2O + phosphatidylinositol 4,5-bisphosphate => 1-phosphatidyl-1D-myo-inositol 4-phosphate(3-) + phosphate in the nucleus. phosphatidylinositol-4,5-bisphosphate 5-phosphatase, nuclear, no gene assigned.
- ATP(4-) + 1-phosphatidyl-1D-myo-inositol 4-phosphate(3-) => H+ + ADP(3-) + phosphatidylinositol 4,5-bisphosphate in the nucleus. phosphatidylinositol 4-phosphate 5-kinase, nuclear, no gene assigned.
- ATP(4-) + 1-phosphatidyl-1D-myo-inositol(1-) => H+ + ADP(3-) + 1-phosphatidyl-1D-myo-inositol 4-phosphate(3-) in the nucleus. phosphatidylinositol 4-kinase, nuclear, no gene assigned.
- ATP(4-) + 1-phosphatidyl-1D-myo-inositol(1-) => H+ + 1-phosphatidyl-1D-myo-inositol 5-phosphate(3-) + ADP(3-) in the nucleus. phosphatidylinositol 5-kinase, nuclear, no gene assigned.
- ATP(4-) + 1-phosphatidyl-1D-myo-inositol 5-phosphate(3-) => H+ + ADP(3-) + phosphatidylinositol 4,5-bisphosphate in the nucleus. phosphatidylinositol-5-phosphate 4-kinase, nuclear, no gene assigned.

Genes: 100756277, 100755765, 100772629, 100751850, 100757174, 100760037, 100761777, 100764735, 100767245, 100771589, 100768438, 100770355, 100774983, 100772914, 100763112, 100760520, 100767831, 100756245, 100760280, 100767441, 100769408, 100772883, 100759816, 100759837, 100764873, 100772102, 100764294, 100750926, 100753298, 100772168, 100765223, 100755254, 100758487, 100689251, 100689252, 100769225, 100750761, 100771181, 100774067, 100774472, 100774848, 100751979, 100765862, 100751224, 100751518, 100754324, 100756350, 100767102, 100764086, 100765741, 100769548, 100753131, 100758392, 103158569, 100755639, 100754031, 100759620, 100763459, 100760460, 100754217, 100752475, 100770957, 100760134, 100769697, 100772560, 100751872, 100760731, 100769053, 100751509, 100757444, 100767770

Subsystem: INOSITOL PHOSPHATE METABOLISM